One subsystem of AGORA2 Staphylococcus aureus CA 347, a genome-scale metabolic model of Staphylococcus aureus CA 347, version 2.01: 5 reactions and 7 genes.

reaction | equation | compartment | EC | gene rule | PMID
Acetoacetyl Coenzyme A:Acetate Coa-Transferase | Acetoacetate + ATP + CoA → Acetoacetyl-CoA + AMP + Diphosphate | cytosol | 6.2.1.16 | unknown gene and (CA347_RS00945 or CA347_RS02985 or CA347_RS01190) | -
2-Oxobutanoate formate lyase | 2-Oxobutanoate + CoA → Formate + Propanoyl-CoA | cytosol | 2.3.1.54 | CA347_RS01140 | -
Phosphate acetyltransferase | phosphate + Propanoyl-CoA → CoA + Propanoyl phosphate | cytosol | 2.3.1.8 | CA347_RS03050 | -
Propionate kinase | ADP + Propanoyl phosphate ⇌ ATP + Propionate | cytosol | 2.7.2.1 | CA347_RS08810 | -
Acetate Coenzyme A Ligase (ADP-Forming) | ATP + CoA + Propionate → ADP + phosphate + Propanoyl-CoA | cytosol | 6.2.1.13 | unknown gene and CA347_RS08940 | -

Genes: CA347_RS00945, CA347_RS02985, CA347_RS01190, CA347_RS08940, CA347_RS01140, CA347_RS08810, CA347_RS03050

Subsystem: Propanoate metabolism